AGORA2 Escherichia coli PA8: Tyrosine metabolism
Organism: Escherichia coli PA8
5 reactions and 6 genes.

1. Arogenate dehydrogenase (NAD+) (L_AROND), EC 1.3.1.43
   L-Arogenate + Nicotinamide adenine dinucleotide <=> Carbon dioxide + Nicotinamide adenine dinucleotide - reduced + L-tyrosine  (cytosol)
   Genes: 1005492.3.3590_10_23.peg
   MetaNetX MNXR7251

2. 2-iminoacetate synthase (2IMZS)
   S-Adenosyl-L-methionine + Nicotinamide adenine dinucleotide phosphate - reduced + L-tyrosine <=> 5-Deoxyadenosine + proton + Iminoglycine + L-methionine + Nicotinamide adenine dinucleotide phosphate + p-Cresol  (cytosol)
   Genes: 1005492.3.5022.peg

3. Tyrosine Transaminase (TYRTA), EC 2.6.1.1, 2.6.1.5, 2.6.1.57, 2.6.1.9
   2-Oxoglutarate + L-tyrosine <=> 3-(4-hydroxyphenyl)pyruvate + L-glutamate  (cytosol)
   Genes: 1005492.3.1501_20.peg or 1005492.3.3003_21.peg or 1005492.3.5109_16.peg
   KEGG R00734; MetaNetX MNXR105000

4. prephenate dehydrogenase (PPND), EC 1.3.1.12
   Nicotinamide adenine dinucleotide + Prephenate => 3-(4-hydroxyphenyl)pyruvate + Carbon dioxide + Nicotinamide adenine dinucleotide - reduced  (cytosol)
   Genes: 1005492.3.3590_10_23.peg
   MetaNetX MNXR4402

5. PrephenateNADP+ oxidoreductase(decarboxylating) (PPND2), EC 1.3.1.13
   Nicotinamide adenine dinucleotide phosphate + Prephenate => 3-(4-hydroxyphenyl)pyruvate + Carbon dioxide + Nicotinamide adenine dinucleotide phosphate - reduced  (cytosol)
   Genes: ECPA8_RS07845
   MetaNetX MNXR4403